Pathway: Caprolactam degradation - Beijerinckiaceae bacterium MG08
KEGG pathway bbai00930
Organism: Beijerinckiaceae bacterium MG08 (Prokaryotes > Bacteria > Alphaproteobacteria > unclassified Beijerinckiaceae)
Genes are placed on KEGG's reference pathway by orthology. The organism may not use every step.
Only part of this genome's gene assignments is listed here.
Class: Metabolism > Xenobiotics biodegradation and metabolism

Reactions:
* 5-Carboxy-2-pentenoyl-CoA => (3S)-3-Hydroxyadipyl-CoA. 5-Carboxy-2-pentenoyl-CoA + H2O <=> (3S)-3-Hydroxyadipyl-CoA (R06942, EC 4.2.1.17). Catalysed by 3-hydroxyacyl-CoA dehydrogenase / enoyl-CoA hydratase / 3-hydroxybutyryl-CoA epimerase: CU048_01095; 3-hydroxyacyl-CoA dehydrogenase / enoyl-CoA hydratase / 3-hydroxybutyryl-CoA epimerase / enoyl-CoA isomerase: CU048_05445.
* (3S)-3-Hydroxyadipyl-CoA => 3-Oxoadipyl-CoA. (3S)-3-Hydroxyadipyl-CoA + NAD+ <=> 3-Oxoadipyl-CoA + NADH + H+ (R06941, EC 1.1.1.35). Catalysed by 3-hydroxyacyl-CoA dehydrogenase / enoyl-CoA hydratase / 3-hydroxybutyryl-CoA epimerase: CU048_01095; 3-hydroxyacyl-CoA dehydrogenase / enoyl-CoA hydratase / 3-hydroxybutyryl-CoA epimerase / enoyl-CoA isomerase: CU048_05445.
